The Consensus Genome-Scale Metabolic Model of Yeast (hongzhonglu/digital_cell_course): Transport [m, mm]
Organism: Saccharomyces cerevisiae S288C
4 reactions and 2 genes.

1. H+ transport, mitochondrion-mitochondrial membrane
   H+ [mitochondrion] <=> H+ [mitochondrial membrane]

2. glycerol 3-phosphate transport, mitochondrion-mitochondrial membrane
   glycerol 3-phosphate [mitochondrion] <=> glycerol 3-phosphate [mitochondrial membrane]

3. phosphate transport, mitochondrion-mitochondrial membrane
   phosphate [mitochondrion] <=> phosphate [mitochondrial membrane]
   Genes: PIC2 or MIR1

4. diphosphate transport, mitochondrion-mitochondrial membrane
   diphosphate [mitochondrion] <=> diphosphate [mitochondrial membrane]

Genes: PIC2, MIR1